# De Novo Triacylglycerol Biosynthesis TG(i-22:0/14:0/i-12:0) (SMP0107823, PW108864)

Organism: Rattus norvegicus
Category: Metabolic

## Description
A triglyceride (TG, triacylglycerol, TAG, or triacylglyceride) is an ester derived from glycerol and three fatty acids. Triglycerides are the main constituents of body fat in humans and other animals, as well as vegetable fat. They are also present in the blood to enable the bidirectional transference of adipose fat and blood glucose from the liver, and are a major component of human skin oils (Wikipedia). De novo biosynthesis of triglycerides is also known as the phosphatidic acid pathway, and it is mainly associated with the liver and adipose tissue. All membrane-localized enzymes are coloured dark green in the image. First, dihydroxyacetone phosphate (or glycerone phosphate) from glycolysis is used by the cytosolic enzyme glycerol-3-phosphate dehydrogenase [NAD(+)] to synthesize sn-glycerol 3-phosphate. Second, the mitochondrial outer membrane enzyme glycerol-3-phosphate acyltransferase esterifies an acyl-group to the sn-1 position of sn-glycerol 3-phosphate to form 1-acyl-sn-glycerol 3-phosphate (lysophosphatidic acid or LPA). The next three steps are localized to the endoplasmic reticulum membrane. The enzyme 1-acyl-sn-glycerol-3-phosphate acyltransferase converts LPA into phosphatidic acid (1,2-diacyl-sn-glycerol 3-phosphate) by esterifying an acyl-group to the sn-2 position of the glycerol backbone. Next, magnesium-dependent phosphatidate phosphatase catalyzes the conversion of phosphatidic acid into diacylglycerol. Last, the enzyme diacylglycerol O-acyltransferase synthesizes triacylglycerol from diacylglycerol and a fatty acyl-CoA.

## Reactions and transport
1. NADH + Dihydroxyacetone phosphate + Hydrogen Ion => NAD + Glycerol 3-phosphate; enzyme: Glycerol-3-phosphate dehydrogenase [NAD(+)], cytoplasmic (Gpd1l)
2. Isodocosanoyl-CoA + Glycerol 3-phosphate => Coenzyme A + LPA(i-22:0/0:0); enzyme: Glycerol-3-phosphate acyltransferase 2, mitochondrial (Gpat2)
3. Transport: LPA(i-22:0/0:0) [Mitochondrial Outer Membrane] => LPA(i-22:0/0:0) [Endoplasmic Reticulum Membrane]
4. LPA(i-22:0/0:0) + Tetradecanoyl-CoA => Coenzyme A + PA(i-22:0/14:0); enzyme: 1-acylglycerol-3-phosphate O-acyltransferase 1
5. PA(i-22:0/14:0) + Water => DG(i-22:0/14:0/0:0) + Phosphate; enzyme: Lipin 2
6. DG(i-22:0/14:0/0:0) + Isododecanoyl-CoA => Coenzyme A + TG(i-22:0/14:0/i-12:0); enzyme: Diacylglycerol O-acyltransferase (Dgat1)

## Linked pathways
Glycolysis via Dihydroxyacetone phosphate

## Proteins
Glycerol-3-phosphate dehydrogenase [NAD(+)] (Gpd1l, D3ZAP9); Glycerol-3-phosphate acyltransferase 2, mitochondrial (Gpat2, D3ZI76); 1-acylglycerol-3-phosphate O-acyltransferase 1; Lipin 2; Diacylglycerol O-acyltransferase 1 (Dgat1, Q9ERM3)

## Metabolites
Coenzyme A; DG(i-22:0/14:0/0:0); Dihydroxyacetone phosphate; Glycerol 3-phosphate; Hydrogen Ion; Isodocosanoyl-CoA; Isododecanoyl-CoA; LPA(i-22:0/0:0); NAD; NADH; PA(i-22:0/14:0); Phosphate; TG(i-22:0/14:0/i-12:0); Tetradecanoyl-CoA; Water